Cardiolipin Biosynthesis CL(18:0/18:1(9Z)/18:1(11Z)/20:5(5Z,8Z,11Z,14Z,17Z)) (SMP0084474, PW085492)

Organism: Caenorhabditis elegans
Category: Metabolite Pathway / Metabolic

Description:
Cardiolipin (CL) is an important component of the inner mitochondrial membrane where it constitutes about 20% of the total lipid composition. It is essential for the optimal function of numerous enzymes that are involved in mitochondrial energy metabolism (Wikipedia). Cardiolipin biosynthesis occurs mainly in the mitochondria, but there also exists an alternative synthesis route for CDP-diacylglycerol that takes place in the endoplasmic reticulum. This second route may supplement this pathway. All membrane-localized enzymes are coloured dark green in the image. First, dihydroxyacetone phosphate (or glycerone phosphate) from glycolysis is used by the cytosolic enzyme glycerol-3-phosphate dehydrogenase [NAD(+)] to synthesize sn-glycerol 3-phosphate. Second, the mitochondrial outer membrane enzyme glycerol-3-phosphate acyltransferase esterifies an acyl-group to the sn-1 position of sn-glycerol 3-phosphate to form 1-acyl-sn-glycerol 3-phosphate (lysophosphatidic acid or LPA). Third, the enzyme 1-acyl-sn-glycerol-3-phosphate acyltransferase converts LPA into phosphatidic acid (PA or 1,2-diacyl-sn-glycerol 3-phosphate) by esterifying an acyl-group to the sn-2 position of the glycerol backbone. PA is then transferred to the inner mitochondrial membrane to continue cardiolipin synthesis. Fourth, magnesium-dependent phosphatidate cytidylyltransferase catalyzes the conversion of PA into CDP-diacylglycerol. Fifth, CDP-diacylglycerol--glycerol-3-phosphate 3-phosphatidyltransferase synthesizes phosphatidylglycerophosphate (PGP). Sixth, phosphatidylglycerophosphatase and protein-tyrosine phosphatase dephosphorylates PGP to form phosphatidylglycerol (PG). Last, cardiolipin synthase catalyzes the synthesis of cardiolipin by transferring a phosphatidyl group from a second CDP-diacylglycerol to PG.

Reactions:
1. NADH + Dihydroxyacetone phosphate + Hydrogen Ion => NAD + Glycerol 3-phosphate; catalysed by Glycerol-3-phosphate dehydrogenase [NAD(+)], cytoplasmic (gpdh-2)
2. Stearoyl-CoA + Glycerol 3-phosphate => Coenzyme A + LPA(18:0/0:0); catalysed by Probable glycerol-3-phosphate acyltransferase, mitochondrial (acl-6)
3. LPA(18:0/0:0) + Oleoyl-CoA => Coenzyme A + PA(18:0/18:1(9Z)); catalysed by Putative 1-acyl-sn-glycerol-3-phosphate acyltransferase acl-1 (acl-1)
4. Transport: PA(18:0/18:1(9Z)) [Mitochondrial Outer Membrane] => PA(18:0/18:1(9Z)) [Mitochondrial Inner Membrane]
5. Cytidine triphosphate + PA(18:0/18:1(9Z)) => CDP-DG(18:0/18:1(9Z)) + Pyrophosphate; catalysed by Phosphatidate cytidylyltransferase (cdgs-1); EC 2.7.7.41
6. CDP-DG(18:0/18:1(9Z)) + Glycerol 3-phosphate => Cytidine monophosphate + PGP(18:0/18:1(9Z)); catalysed by CDP-diacylglycerol--glycerol-3-phosphate 3-phosphatidyltransferase (pgs-1); EC 2.7.8.5
7. Water + PGP(18:0/18:1(9Z)) => PG(18:0/18:1(9Z)) + Phosphate; catalysed by Uncharacterized protein (F13D11.3)
8. PG(18:0/18:1(9Z)) + CDP-DG(18:1(11Z)/20:5(5Z,8Z,11Z,14Z,17Z)) => Cytidine monophosphate + CL(18:0/18:1(9Z)/18:1(11Z)/20:5(5Z,8Z,11Z,14Z,17Z)); catalysed by Probable cardiolipin synthase (CMP-forming) (crls-1)

Linked pathways:
Glycolysis via Dihydroxyacetone phosphate

Proteins:
Probable glycerol-3-phosphate dehydrogenase 2 (gpdh-2, P34517); Probable cardiolipin synthase (CMP-forming) (crls-1, O01916); Uncharacterized protein (F13D11.3, Q19388); CDP-diacylglycerol--glycerol-3-phosphate 3-phosphatidyltransferase (pgs-1, Q9BL79); Phosphatidate cytidylyltransferase (cdgs-1, P53439); Putative 1-acyl-sn-glycerol-3-phosphate acyltransferase acl-1 (acl-1, Q93841); Probable glycerol-3-phosphate acyltransferase, mitochondrial (acl-6, Q22949)

Metabolites:
CDP-DG(18:0/18:1(9Z)); CDP-DG(18:1(11Z)/20:5(5Z,8Z,11Z,14Z,17Z)); CL(18:0/18:1(9Z)/18:1(11Z)/20:5(5Z,8Z,11Z,14Z,17Z)); Coenzyme A; Cytidine monophosphate; Cytidine triphosphate; Dihydroxyacetone phosphate; Glycerol 3-phosphate; Hydrogen Ion; LPA(18:0/0:0); NAD; NADH; Oleoyl-CoA; PA(18:0/18:1(9Z)); PG(18:0/18:1(9Z)); PGP(18:0/18:1(9Z)); Phosphate; Pyrophosphate; Stearoyl-CoA; Water

References:
PMID 22409430, PMID 28978773, PMID 26121959, PMID 7906398, PMID 9851916, PMID 24449268